One subsystem of AGORA2 Enterococcus faecium TC 6, a genome-scale metabolic model of Enterococcus faecium TC 6, version 2.01: 10 reactions and 12 genes.

- 2-trans,6-trans,10-trans-geranylgeranyl diphosphate(3-) + Isopentenyl diphosphate → all-trans-Pentaprenyl diphosphate + Diphosphate in the cytosol. geranylgeranyltranstransferase (EC 2.5.1.81), encoded by EFZG_RS18665 or EFZG_RS18670. MetaNetX MNXR71442.
- Isopentenyl diphosphate + all-trans-Pentaprenyl diphosphate → all-trans-Hexaprenyl diphosphate + Diphosphate in the cytosol. trans-pentaprenyltranstransferase (EC 2.5.1.90), encoded by EFZG_RS18665 or EFZG_RS18670. MetaNetX MNXR74519.
- all-trans-Hexaprenyl diphosphate + Isopentenyl diphosphate → all-trans-Heptaprenyl diphosphate + Diphosphate in the cytosol. trans-hexaprenyltranstransferase (EC 2.5.1.30), encoded by EFZG_RS18665 and EFZG_RS18670. MetaNetX MNXR69238.
- all-trans-Heptaprenyl diphosphate + Isopentenyl diphosphate → all-trans-Octaprenyl diphosphate + Diphosphate in the cytosol. all-trans-Heptaprenyltransferase (EC 2.5.1.90), no gene assigned. MetaNetX MNXR74518.
- Dimethylallyl diphosphate + Leachianone G ⇌ Diphosphate + Sophoraflavanone G in the cytosol. dimethylallyl-diphosphate:leachianone-G 2-dimethylallyltransferase, encoded by EFZG_RS11090.
- 2-C-methyl-D-erythritol 4-phosphate + CTP + H+ → 4-(cytidine 5-diphospho)-2-C-methyl-D-erythritol + Diphosphate in the cytosol. 2-C-methyl-D-erythritol 4-phosphate cytidylyltransferase (EC 2.7.7.60), encoded by WP_002297058.1 or EFZG_RS18295 or WP_002312566.1. MetaNetX MNXR69431.
- 4-(cytidine 5-diphospho)-2-C-methyl-D-erythritol + ATP → 2-phospho-4-(cytidine 5-diphospho)-2-C-methyl-D-erythritol + ADP + H+ in the cytosol. 4-(cytidine 5-diphospho)-2-C-methyl-D-erythritol kinase (EC 2.7.1.148), encoded by EFZG_RS07675. MetaNetX MNXR1102.
- Dimethylallyl diphosphate + Naringenin ⇌ Flavaprenin + Diphosphate in the cytosol. dimethylallyl-diphosphate:naringenin 8-dimethylallyltransferase, encoded by menA or EFZG_RS18695.
- H2O + O2 + Prenyl-L-cysteine → L-cysteine + Hydrogen peroxide + Prenal in the cytosol. S-prenyl-L-cysteine:oxygen oxidoreductase, encoded by WP_002307796.1 or WP_002298838.1 or msrA.
- Farnesyl diphosphate + 4 Isopentenyl diphosphate → all-trans-Heptaprenyl diphosphate + 4 Diphosphate in the cytosol. prenyl transferase (EC 2.5.1.30), no gene assigned.

Genes: EFZG_RS07675, EFZG_RS18665, EFZG_RS18670, EFZG_RS11090, WP_002297058.1, EFZG_RS18295, WP_002312566.1, menA, EFZG_RS18695, WP_002307796.1, WP_002298838.1, msrA

Subsystem: Terpenoid backbone biosynthesis